# Nonribosomal peptide structures - Bacillus sp. 275
KEGG pathway bazs01054
Organism: Bacillus sp. 275 (Prokaryotes > Bacteria > Bacilli > Bacillus)
Derived from the reference map by orthology, which does not show that the pathway is active here.
Class: Metabolism > Metabolism of terpenoids and polyketides

Genes:
BZ167_07885: non-ribosomal peptide synthetase [K15654]
BZ167_07880: non-ribosomal peptide synthetase [K15655]
BZ167_07875: non-ribosomal peptide synthetase [K15656]
BZ167_00005: non-ribosomal peptide synthetase [K15666]
BZ167_00010: non-ribosomal peptide synthetase [K15667]
BZ167_00015: non-ribosomal peptide synthase [K15668]
BZ167_20080: non-ribosomal peptide synthetase [K15664]
BZ167_20085: non-ribosomal peptide synthetase [K15665]
